putrescine degradation II in an organism or community that the file does not name
Subsystem of ec042 (PaulineGHG/aucomana), a genome-scale metabolic model of an organism or community that the file does not name. It holds 4 reactions and 4 genes.

1. gamma-glutamylputrescine synthetase (RXN0-3901)
   putrescine + L-glutamate + ATP -> H+ + γ-glutamyl-L-putrescine + ADP + phosphate  (cytosol)
   Genes: EC042_1425

2. gamma-glutamylputrescine oxidoreductase (RXN0-3921)
   γ-glutamyl-L-putrescine + H2O + dioxygen -> 4-(γ-L-glutamylamino)butanal + hydrogen peroxide + ammonium  (cytosol)
   Genes: EC042_1429

3. gamma-glutamyl-gamma-aminobutyraldehyde dehydrogenase (RXN0-3922)
   4-(γ-L-glutamylamino)butanal + NAD(P)+ + H2O -> 4-(γ-L-glutamylamino)butanoate + NAD(P)H + 2 H+  (cytosol)
   Genes: EC042_1428

4. gamma-glutamyl-gamma-aminobutyrate hydrolase (RXN0-3942)
   4-(γ-L-glutamylamino)butanoate + H2O -> L-glutamate + 4-aminobutanoate  (cytosol)
   Genes: EC042_1426